One subsystem of SRR9220114.asm1 (Gibbons-Lab/2021_microbiome_course_data), a genome-scale metabolic model of an organism or community that the file does not name: 3 reactions and 3 genes.
The model file names no subsystems; reactions are grouped by the subsystem or pathway that their identifiers have in BiGG, VMH, KEGG or MetaCyc, so a group may be only a fragment of its pathway.

1. Myo-inositol 1-phosphatase
   H2O + 1D-myo-Inositol 1-phosphate => Myo-Inositol + Phosphate  (cytosol)
   Genes: k141_321_12

2. UDP-N-acetylglucosamine diphosphorylase
   N-Acetyl-D-glucosamine 1-phosphate + UTP + H+ => Diphosphate + UDP-N-acetyl-D-glucosamine  (cytosol)
   Genes: k141_24_17

3. UDP-N-acetylglucosamine 1-carboxyvinyltransferase
   Phosphoenolpyruvate + UDP-N-acetyl-D-glucosamine => Phosphate + UDP-N-acetyl-3-O-(1-carboxyvinyl)-D-glucosamine  (cytosol)
   Genes: k141_91_34

Subsystem: Cell Wall/Membrane/Envelope Metabolism